Arginine and proline metabolism - Cutibacterium acnes TypeIA2 P.acn33
KEGG pathway paz00330
Organism: Cutibacterium acnes TypeIA2 P.acn33 (Prokaryotes > Bacteria > Actinomycetota > Cutibacterium)
Derived from the reference map by orthology, which does not show that the pathway is active here.
Class: Metabolism > Amino acid metabolism

## Proline biosynthesis, glutamate => proline (module M00015, complete in this genome)
(1) L-Glutamate => L-Glutamyl 5-phosphate. ATP + L-Glutamate <=> ADP + L-Glutamyl 5-phosphate (R00239, EC 2.7.2.11). Catalysed by glutamate 5-kinase: TIA2EST2_04110.
(2) L-Glutamyl 5-phosphate => L-Glutamate 5-semialdehyde. L-Glutamate 5-semialdehyde + Orthophosphate + NADP+ <=> L-Glutamyl 5-phosphate + NADPH + H+ (R03313, EC 1.2.1.41). Catalysed by glutamate-5-semialdehyde dehydrogenase: TIA2EST2_04115.
(3) L-Glutamate 5-semialdehyde <=> (S)-1-Pyrroline-5-carboxylate. L-Glutamate 5-semialdehyde <=> (S)-1-Pyrroline-5-carboxylate + H2O (R03314). Non-enzymatic.
(4) (S)-1-Pyrroline-5-carboxylate <=> L-Proline. L-Proline + NADP+ <=> (S)-1-Pyrroline-5-carboxylate + NADPH + H+ (R01251, EC 1.5.1.2). Catalysed by pyrroline-5-carboxylate reductase: TIA2EST2_01530.

## Proline degradation, proline => glutamate (module M00970, complete in this genome)
(1) L-Proline => (S)-1-Pyrroline-5-carboxylate. L-Proline + Quinone <=> (S)-1-Pyrroline-5-carboxylate + Hydroquinone (R01253, EC 1.5.5.2). Catalysed by proline dehydrogenase: TIA2EST2_01515; RHH-type transcriptional regulator, proline utilization regulon repressor / proline dehydrogenase / delta 1-pyrroline-5-carboxylate dehydrogenase: TIA2EST2_03055.
(2) (S)-1-Pyrroline-5-carboxylate <=> L-Glutamate 5-semialdehyde. L-Glutamate 5-semialdehyde <=> (S)-1-Pyrroline-5-carboxylate + H2O (R03314). Non-enzymatic.
(3) L-Glutamate 5-semialdehyde => L-Glutamate. L-Glutamate 5-semialdehyde + NADP+ + H2O <=> L-Glutamate + NADPH + H+ (R13148, EC 1.2.1.88). Catalysed by RHH-type transcriptional regulator, proline utilization regulon repressor / proline dehydrogenase / delta 1-pyrroline-5-carboxylate dehydrogenase: TIA2EST2_03055.

## Further reactions
N-Acetylputrescine => N4-Acetylaminobutanal. N-Acetylputrescine + H2O + Oxygen <=> N4-Acetylaminobutanal + Ammonia + Hydrogen peroxide (R04025, EC 1.4.3.4). Catalysed by monoamine oxidase: TIA2EST2_01215.
L-Arginine <=> Guanidinoacetate. L-Arginine + Glycine <=> L-Ornithine + Guanidinoacetate (R00565, EC 2.1.4.1). Catalysed by glycine amidinotransferase: TIA2EST2_03110.
(S)-1-Pyrroline-5-carboxylate <=> L-Proline. L-Proline + NAD+ <=> (S)-1-Pyrroline-5-carboxylate + NADH + H+ (R01248, EC 1.5.1.2). Catalysed by pyrroline-5-carboxylate reductase: TIA2EST2_01530.
4-Aminobutanoate => 4-Guanidinobutanoate. L-Arginine + 4-Aminobutanoate <=> L-Ornithine + 4-Guanidinobutanoate (R01989, EC 2.1.4.1). Catalysed by glycine amidinotransferase: TIA2EST2_03110.
L-Glutamate 5-semialdehyde => L-Glutamate. L-Glutamate 5-semialdehyde + NAD+ + H2O <=> L-Glutamate + NADH + H+ (R00245, EC 1.2.1.88). Catalysed by RHH-type transcriptional regulator, proline utilization regulon repressor / proline dehydrogenase / delta 1-pyrroline-5-carboxylate dehydrogenase: TIA2EST2_03055.
(S)-1-Pyrroline-5-carboxylate => L-Glutamate. (S)-1-Pyrroline-5-carboxylate + NAD+ + 2 H2O <=> L-Glutamate + NADH + H+ (R00707, EC 1.2.1.88). Catalysed by RHH-type transcriptional regulator, proline utilization regulon repressor / proline dehydrogenase / delta 1-pyrroline-5-carboxylate dehydrogenase: TIA2EST2_03055.
L-1-Pyrroline-3-hydroxy-5-carboxylate => Hydroxyproline. Hydroxyproline + NAD+ <=> L-1-Pyrroline-3-hydroxy-5-carboxylate + NADH + H+ (R03291, EC 1.5.1.2). Catalysed by pyrroline-5-carboxylate reductase: TIA2EST2_01530.
L-1-Pyrroline-3-hydroxy-5-carboxylate => Hydroxyproline. Hydroxyproline + NADP+ <=> L-1-Pyrroline-3-hydroxy-5-carboxylate + NADPH + H+ (R03293, EC 1.5.1.2). Catalysed by pyrroline-5-carboxylate reductase: TIA2EST2_01530.
L-4-Hydroxyglutamate semialdehyde => L-erythro-4-Hydroxyglutamate. L-erythro-4-Hydroxyglutamate + NADH + H+ <=> L-4-Hydroxyglutamate semialdehyde + NAD+ + H2O (R05051, EC 1.2.1.88). Catalysed by RHH-type transcriptional regulator, proline utilization regulon repressor / proline dehydrogenase / delta 1-pyrroline-5-carboxylate dehydrogenase: TIA2EST2_03055.
L-1-Pyrroline-3-hydroxy-5-carboxylate => L-erythro-4-Hydroxyglutamate. L-1-Pyrroline-3-hydroxy-5-carboxylate + NAD+ + 2 H2O <=> L-erythro-4-Hydroxyglutamate + NADH + H+ (R04444, EC 1.2.1.88). Catalysed by RHH-type transcriptional regulator, proline utilization regulon repressor / proline dehydrogenase / delta 1-pyrroline-5-carboxylate dehydrogenase: TIA2EST2_03055.
L-1-Pyrroline-3-hydroxy-5-carboxylate => L-erythro-4-Hydroxyglutamate. L-1-Pyrroline-3-hydroxy-5-carboxylate + NADP+ + 2 H2O <=> L-erythro-4-Hydroxyglutamate + NADPH + H+ (R04445, EC 1.2.1.88). Catalysed by RHH-type transcriptional regulator, proline utilization regulon repressor / proline dehydrogenase / delta 1-pyrroline-5-carboxylate dehydrogenase: TIA2EST2_03055.
D-Proline => 5-Aminopentanoate. 5-Aminopentanoate <=> D-Proline (R02825, EC 1.4.1.12). Catalysed by 2,4-diaminopentanoate dehydrogenase: TIA2EST2_11080.
Peptide => L-Proline. Peptide + H2O <=> L-Proline + Peptide (R00135, EC 3.4.11.5). Catalysed by proline iminopeptidase: TIA2EST2_04555.

## Modules complete in this genome
Proline biosynthesis, glutamate => proline (M00015)
Proline degradation, proline => glutamate (M00970)
